A KEGG organism pathway
Organism: Burkholderia glumae BGR1 (Prokaryotes > Bacteria > Betaproteobacteria > Burkholderia) (part 3 of 3)
The steps and any description are KEGG's general ones. This genome's genes are matched to them by orthology.

Further reactions
- 1,2-Diacyl-sn-glycerol <=> Phosphatidate. ATP + 1,2-Diacyl-sn-glycerol <=> ADP + Phosphatidate (R02240, EC 2.7.1.107). Catalysed by diacylglycerol kinase (ATP): bglu_1g26150.
- Phosphatidylethanolamine <=> 1,2-Diacyl-sn-glycerol. Phosphatidylethanolamine + H2O <=> 1,2-Diacyl-sn-glycerol + Ethanolamine phosphate (R02052, EC 3.1.4.3). Catalysed by phospholipase C: bglu_1g09960, bglu_1g18300, bglu_2g01090, bglu_2g09650, bglu_2g10230, bglu_2g12540, bglu_2g19970, bglu_2g20900.
- Phosphatidylethanolamine <=> Phosphatidyl-N-methylethanolamine. S-Adenosyl-L-methionine + Phosphatidylethanolamine <=> S-Adenosyl-L-homocysteine + Phosphatidyl-N-methylethanolamine (R02056, EC 2.1.1.17). Catalysed by phosphatidylethanolamine/phosphatidyl-N-methylethanolamine N-methyltransferase: bglu_1g22400.
- Phosphatidyl-N-methylethanolamine <=> Phosphatidyl-N-dimethylethanolamine. S-Adenosyl-L-methionine + Phosphatidyl-N-methylethanolamine <=> S-Adenosyl-L-homocysteine + Phosphatidyl-N-dimethylethanolamine (R03424, EC 2.1.1.71). Catalysed by phosphatidylethanolamine/phosphatidyl-N-methylethanolamine N-methyltransferase: bglu_1g22400.
- Phosphatidyl-N-dimethylethanolamine <=> Phosphatidylcholine. S-Adenosyl-L-methionine + Phosphatidyl-N-dimethylethanolamine <=> S-Adenosyl-L-homocysteine + Phosphatidylcholine (R01320, EC 2.1.1.71). Catalysed by phosphatidylethanolamine/phosphatidyl-N-methylethanolamine N-methyltransferase: bglu_1g22400.
- ADP <=> ATP. ATP + NDP <=> ADP + Nucleoside triphosphate (R00331, EC 2.7.4.6). Catalysed by nucleoside-diphosphate kinase: bglu_1g14470.
- L-Glutamate 5-semialdehyde <=> L-Glutamyl 5-phosphate. L-Glutamate 5-semialdehyde + Orthophosphate + NADP+ <=> L-Glutamyl 5-phosphate + NADPH + H+ (R03313, EC 1.2.1.41). Catalysed by glutamate-5-semialdehyde dehydrogenase: bglu_1g05490.
- N-Acetyl-L-glutamate 5-semialdehyde <=> N-Acetyl-L-glutamate 5-phosphate. N-Acetyl-L-glutamate 5-semialdehyde + Orthophosphate + NADP+ <=> N-Acetyl-L-glutamate 5-phosphate + NADPH + H+ (R03443, EC 1.2.1.38). Catalysed by N-acetyl-gamma-glutamyl-phosphate reductase: bglu_1g02260, bglu_2g14500.
- S-Adenosylmethioninamine + Putrescine <=> Spermidine. S-Adenosylmethioninamine + Putrescine <=> 5'-Methylthioadenosine + Spermidine (R01920, EC 2.5.1.16). Catalysed by spermidine synthase: bglu_1g05340, bglu_1g17640.
- sn-Glycerol 3-phosphate <=> Glycerone phosphate. sn-Glycerol 3-phosphate + NAD+ <=> Glycerone phosphate + NADH + H+ (R00842, EC 1.1.1.94). Catalysed by glycerol-3-phosphate dehydrogenase (NAD(P)+): bglu_1g31750.
- sn-Glycerol 3-phosphate <=> Glycerone phosphate. sn-Glycerol 3-phosphate + NADP+ <=> Glycerone phosphate + NADPH + H+ (R00844, EC 1.1.1.94). Catalysed by glycerol-3-phosphate dehydrogenase (NAD(P)+): bglu_1g31750.
- sn-Glycerol 3-phosphate <=> Glycerone phosphate. sn-Glycerol 3-phosphate + FAD <=> Glycerone phosphate + FADH2 (R00848, EC 1.1.5.3). Catalysed by glycerol-3-phosphate dehydrogenase: bglu_1g30410.
- sn-Glycerol 3-phosphate <=> 1-Acyl-sn-glycerol 3-phosphate. Acyl phosphate + sn-Glycerol 3-phosphate <=> 1-Acyl-sn-glycerol 3-phosphate + Orthophosphate (R12241, EC 2.3.1.275). Catalysed by acyl phosphate:glycerol-3-phosphate acyltransferase: bglu_1g29210.
- D-Ribulose 5-phosphate <=> D-Xylulose 5-phosphate (R01529, EC 5.1.3.1). Catalysed by ribulose-phosphate 3-epimerase: bglu_1g04420.
- 2-Polyprenyl-6-methoxyphenol <=> 2-Polyprenyl-6-methoxy-1,4-benzoquinone. 2-Polyprenyl-6-methoxyphenol + Oxygen <=> 2-Polyprenyl-6-methoxy-1,4-benzoquinone + H2O (R08773, EC 1.14.13.-). Catalysed by 2-octaprenyl-6-methoxyphenol hydroxylase: bglu_1g05840.
- 2-Polyprenyl-6-methoxy-1,4-benzoquinone <=> 2-Polyprenyl-3-methyl-6-methoxy-1,4-benzoquinone. 2-Polyprenyl-6-methoxy-1,4-benzoquinone + S-Adenosyl-L-methionine <=> 2-Polyprenyl-3-methyl-6-methoxy-1,4-benzoquinone + S-Adenosyl-L-homocysteine (R08774). Catalysed by demethylmenaquinone methyltransferase / 2-methoxy-6-polyprenyl-1,4-benzoquinol methylase: bglu_1g30830.
- 2-Polyprenyl-3-methyl-6-methoxy-1,4-benzoquinone <=> 2-Polyprenyl-3-methyl-5-hydroxy-6-methoxy-1,4-benzoquinone. 2-Polyprenyl-3-methyl-6-methoxy-1,4-benzoquinone + Reduced acceptor + Oxygen <=> 2-Polyprenyl-3-methyl-5-hydroxy-6-methoxy-1,4-benzoquinone + Acceptor + H2O (R08775, EC 1.14.13.-). Catalysed by 3-demethoxyubiquinol 3-hydroxylase: bglu_1g04520.
- D-Fructose 1,6-bisphosphate <=> Glycerone phosphate + D-Glyceraldehyde 3-phosphate (R01068, EC 4.1.2.13). Catalysed by fructose-bisphosphate aldolase, class II: bglu_1g29760.
- D-Glyceraldehyde 3-phosphate <=> Glycerone phosphate (R01015, EC 5.3.1.1). Catalysed by triosephosphate isomerase (TIM): bglu_1g25960.
- D-Glyceraldehyde 3-phosphate <=> 3-Phospho-D-glyceroyl phosphate. D-Glyceraldehyde 3-phosphate + Orthophosphate + NAD+ <=> 3-Phospho-D-glyceroyl phosphate + NADH + H+ (R01061, EC 1.2.1.12). Catalysed by glyceraldehyde 3-phosphate dehydrogenase (phosphorylating): bglu_1g05360.
- D-Glyceraldehyde 3-phosphate + D-Fructose 6-phosphate <=> D-Erythrose 4-phosphate + D-Xylulose 5-phosphate. D-Fructose 6-phosphate + D-Glyceraldehyde 3-phosphate <=> D-Erythrose 4-phosphate + D-Xylulose 5-phosphate (R01067, EC 2.2.1.1). Catalysed by transketolase: bglu_1g05350, bglu_2g10740.
- D-Glyceraldehyde 3-phosphate + Sedoheptulose 7-phosphate <=> D-Xylulose 5-phosphate + D-Ribose 5-phosphate. Sedoheptulose 7-phosphate + D-Glyceraldehyde 3-phosphate <=> D-Ribose 5-phosphate + D-Xylulose 5-phosphate (R01641, EC 2.2.1.1). Catalysed by transketolase: bglu_1g05350, bglu_2g10740.
- D-Ribose 5-phosphate <=> 5-Phospho-alpha-D-ribose 1-diphosphate. ATP + D-Ribose 5-phosphate <=> AMP + 5-Phospho-alpha-D-ribose 1-diphosphate (R01049, EC 2.7.6.1). Catalysed by ribose-phosphate pyrophosphokinase: bglu_1g31320.
- D-Ribose 5-phosphate <=> D-Ribulose 5-phosphate (R01056, EC 5.3.1.6). Catalysed by ribose 5-phosphate isomerase A: bglu_1g19590.
- D-Glyceraldehyde 3-phosphate + Sedoheptulose 7-phosphate <=> D-Erythrose 4-phosphate + D-Fructose 6-phosphate. Sedoheptulose 7-phosphate + D-Glyceraldehyde 3-phosphate <=> D-Erythrose 4-phosphate + D-Fructose 6-phosphate (R08575, EC 2.2.1.2). Catalysed by transaldolase: bglu_1g26770.
- D-Fructose 6-phosphate <=> D-Fructose 1,6-bisphosphate. D-Fructose 1,6-bisphosphate + H2O <=> D-Fructose 6-phosphate + Orthophosphate (R00762, EC 3.1.3.11). Catalysed by fructose-1,6-bisphosphatase I: bglu_1g08410.
- L-2-Aminoadipate <=> 2-Oxoadipate. L-2-Aminoadipate + 2-Oxoglutarate <=> 2-Oxoadipate + L-Glutamate (R01939, EC 2.6.1.39). Catalysed by 2-aminoadipate transaminase: bglu_1g26860, bglu_2g18730.
- 2-Oxoadipate <=> Glutaryl-CoA. 2-Oxoadipate + CoA + NAD+ <=> Glutaryl-CoA + CO2 + NADH + H+ (R01933, EC 1.2.1.-). Catalysed by dihydrolipoyl dehydrogenase: bglu_1g19920, bglu_1g24790, bglu_2g02670; 2-oxoglutarate dehydrogenase E2 component (dihydrolipoamide succinyltransferase): bglu_1g19930.
- Glutaryl-CoA <=> Crotonoyl-CoA. Glutaryl-CoA + Electron-transferring flavoprotein <=> Crotonoyl-CoA + Reduced electron-transferring flavoprotein + CO2 (R02488, EC 1.3.8.6). Catalysed by glutaryl-CoA dehydrogenase: bglu_1g06890.
- Cephalosporin C <=> (7R)-7-(5-Carboxy-5-oxopentanoyl)aminocephalosporinate. Cephalosporin C + H2O + Oxygen <=> (7R)-7-(5-Carboxy-5-oxopentanoyl)aminocephalosporinate + Ammonia + Hydrogen peroxide (R07400, EC 1.4.3.3). Catalysed by D-amino-acid oxidase: bglu_2p0550.
- Indole <=> L-Tryptophan. L-Serine + Indole <=> L-Tryptophan + H2O (R00674, EC 4.2.1.20). Catalysed by tryptophan synthase alpha chain: bglu_2g08440; tryptophan synthase beta chain: bglu_2g08420.
- S-Adenosyl-L-methionine <=> S-Adenosylmethioninamine. S-Adenosyl-L-methionine + H+ <=> S-Adenosylmethioninamine + CO2 (R00178, EC 4.1.1.50). Catalysed by S-adenosylmethionine decarboxylase: bglu_2g06910.
- Urea <=> Urea-1-carboxylate. ATP + Urea + HCO3- <=> ADP + Orthophosphate + Urea-1-carboxylate (R00774, EC 6.3.4.6). Catalysed by urea/guanidine carboxylase: bglu_2g13090.
- L-Arginine <=> Agmatine. L-Arginine <=> Agmatine + CO2 (R00566, EC 4.1.1.19). Catalysed by arginine decarboxylase: bglu_1g08650, bglu_1g27980.
- Prephenate <=> 3-(4-Hydroxyphenyl)pyruvate. Prephenate + NAD+ <=> 3-(4-Hydroxyphenyl)pyruvate + CO2 + NADH + H+ (R01728, EC 1.3.1.12). Catalysed by prephenate dehydrogenase: bglu_1g08770.
- Isocitrate <=> Oxalosuccinate. Isocitrate + NADP+ <=> Oxalosuccinate + NADPH + H+ (R01899, EC 1.1.1.42). Catalysed by isocitrate dehydrogenase: bglu_1g28910, bglu_1g28920.
- Oxalosuccinate <=> 2-Oxoglutarate. Oxalosuccinate <=> 2-Oxoglutarate + CO2 (R00268, EC 1.1.1.42). Catalysed by isocitrate dehydrogenase: bglu_1g28910, bglu_1g28920.
- (S)-Malate <=> Fumarate. (S)-Malate <=> Fumarate + H2O (R01082, EC 4.2.1.2). Catalysed by fumarate hydratase, class I: bglu_1g25390; fumarate hydratase, class II: bglu_1g09220.
- D-Glucose 1-phosphate <=> alpha-D-Glucose 6-phosphate (R00959, EC 5.4.2.2). Catalysed by phosphomannomutase / phosphoglucomutase: bglu_1g07480.
- alpha-D-Glucose 6-phosphate <=> beta-D-Glucose 6-phosphate (R02739, EC 5.3.1.9). Catalysed by glucose-6-phosphate isomerase: bglu_1g13590.
- beta-D-Glucose 6-phosphate <=> D-Glucono-1,5-lactone 6-phosphate. beta-D-Glucose 6-phosphate + NADP+ <=> D-Glucono-1,5-lactone 6-phosphate + NADPH + H+ (R02736, EC 1.1.1.363, 1.1.1.49). Catalysed by glucose-6-phosphate 1-dehydrogenase: bglu_1g08060, bglu_1g13030, bglu_2g11990.
- D-Glucono-1,5-lactone 6-phosphate <=> 6-Phospho-D-gluconate. D-Glucono-1,5-lactone 6-phosphate + H2O <=> 6-Phospho-D-gluconate (R02035, EC 3.1.1.31). Catalysed by 6-phosphogluconolactonase: bglu_1g08050; 6-phosphogluconolactonase: bglu_1g26640, bglu_2g05570.
- 6-Phospho-D-gluconate <=> D-Ribulose 5-phosphate. 6-Phospho-D-gluconate + NADP+ <=> D-Ribulose 5-phosphate + CO2 + NADPH + H+ (R01528, EC 1.1.1.44). Catalysed by 6-phosphogluconate dehydrogenase: bglu_2g07680.
- 6-Phospho-D-gluconate <=> D-Ribulose 5-phosphate. 6-Phospho-D-gluconate + NAD+ <=> D-Ribulose 5-phosphate + CO2 + NADH + H+ (R10221, EC 1.1.1.343). Catalysed by 6-phosphogluconate dehydrogenase: bglu_2g07680.
- beta-D-Glucose 6-phosphate <=> D-Glucono-1,5-lactone 6-phosphate. beta-D-Glucose 6-phosphate + NAD+ <=> D-Glucono-1,5-lactone 6-phosphate + NADH + H+ (R10907, EC 1.1.1.363). Catalysed by glucose-6-phosphate 1-dehydrogenase: bglu_1g08060, bglu_1g13030, bglu_2g11990.
- alpha-D-Glucose 6-phosphate <=> beta-D-Fructose 6-phosphate (R02740, EC 5.3.1.9). Catalysed by glucose-6-phosphate isomerase: bglu_1g13590.
- alpha-D-Glucose 6-phosphate <=> D-Fructose 6-phosphate (R13199, EC 5.3.1.9). Catalysed by glucose-6-phosphate isomerase: bglu_1g13590.
- D-Glucose 1-phosphate <=> D-Glucose 6-phosphate (R08639, EC 5.4.2.2). Catalysed by phosphomannomutase / phosphoglucomutase: bglu_1g07480.
- D-Glucose 6-phosphate <=> D-Glucose. ATP + D-Glucose <=> ADP + D-Glucose 6-phosphate (R00299, EC 2.7.1.2). Catalysed by glucokinase: bglu_1g08040.
- D-Gluconic acid <=> 6-Phospho-D-gluconate. ATP + D-Gluconic acid <=> ADP + 6-Phospho-D-gluconate (R01737, EC 2.7.1.12). Catalysed by gluconokinase: bglu_1g05550.
- D-Glucose <=> D-Glucono-1,5-lactone. D-Glucose + Ubiquinone <=> D-Glucono-1,5-lactone + Ubiquinol (R06620, EC 1.1.5.2). Catalysed by quinoprotein glucose dehydrogenase: bglu_2g12650.
- D-Glucose 6-phosphate <=> D-Fructose 6-phosphate (R00771, EC 5.3.1.9). Catalysed by glucose-6-phosphate isomerase: bglu_1g13590.
- 1D-myo-Inositol 3-phosphate <=> myo-Inositol. 1D-myo-Inositol 3-phosphate + H2O <=> myo-Inositol + Orthophosphate (R01187, EC 3.1.3.25). Catalysed by myo-inositol-1(or 4)-monophosphatase: bglu_1g10600, bglu_1g23690.
- myo-Inositol <=> 2,4,6/3,5-Pentahydroxycyclohexanone. myo-Inositol + NAD+ <=> 2,4,6/3,5-Pentahydroxycyclohexanone + NADH + H+ (R01183, EC 1.1.1.18). Catalysed by myo-inositol 2-dehydrogenase / D-chiro-inositol 1-dehydrogenase: bglu_1g21980, bglu_1g21990.
- Starch <=> D-Glucose 1-phosphate. Starch + Orthophosphate <=> Amylose + D-Glucose 1-phosphate (R02111, EC 2.4.1.1). Catalysed by 4-alpha-glucanotransferase: bglu_2g15600.
- Starch <=> Maltose + Dextrin. Starch <=> Dextrin + Maltose (R02112, EC 3.2.1.1). Catalysed by maltose alpha-D-glucosyltransferase / alpha-amylase: bglu_2g15560.
- Maltodextrin <=> Maltose. Maltodextrin + H2O <=> Maltose (R11262, EC 3.2.1.1). Catalysed by maltose alpha-D-glucosyltransferase / alpha-amylase: bglu_2g15560.
- alpha,alpha-Trehalose <=> D-Glucose. alpha,alpha-Trehalose + H2O <=> 2 D-Glucose (R00010, EC 3.2.1.28). Catalysed by alpha,alpha-trehalase: bglu_2g18010.
- L-Homoserine <=> O-Succinyl-L-homoserine. Succinyl-CoA + L-Homoserine <=> CoA + O-Succinyl-L-homoserine (R01777, EC 2.3.1.46). Catalysed by homoserine O-acetyltransferase/O-succinyltransferase: bglu_1g33830.
- Succinate <=> Succinyl-CoA. ATP + Succinate + CoA <=> ADP + Orthophosphate + Succinyl-CoA (R00405, EC 6.2.1.5). Catalysed by succinyl-CoA synthetase alpha subunit: bglu_1g29930; succinyl-CoA synthetase beta subunit: bglu_1g29940.
- Succinate <=> Fumarate. Quinone + Succinate <=> Hydroquinone + Fumarate (R02164, EC 1.3.5.1). Catalysed by succinate dehydrogenase flavoprotein subunit: bglu_2g08250; succinate dehydrogenase iron-sulfur subunit: bglu_2g07110, bglu_2g08260; succinate dehydrogenase cytochrome b subunit: bglu_2g08230; succinate dehydrogenase membrane anchor subunit: bglu_2g08240.
- Succinate <=> Succinyl-CoA. Succinyl-CoA + Acetate <=> Acetyl-CoA + Succinate (R10343, EC 2.8.3.18). Catalysed by succinyl-CoA:acetate CoA-transferase: bglu_2g10050.
- L-Threonine <=> Glycine. L-Threonine <=> Glycine + Acetaldehyde (R00751, EC 4.1.2.48). Catalysed by threonine aldolase: bglu_2g08310, bglu_2g21450.
- L-Threonine <=> 2-Oxobutanoate. L-Threonine <=> 2-Oxobutanoate + Ammonia (R00996, EC 4.3.1.19). Catalysed by threonine dehydratase: bglu_1g13290, bglu_1g30870, bglu_2g15050.
- Zeaxanthin <=> Zeaxanthin diglucoside. Zeaxanthin + 2 UDP-glucose <=> Zeaxanthin diglucoside + 2 UDP (R07574, EC 2.4.1.276). Catalysed by zeaxanthin glucosyltransferase: bglu_2g06760.
- Penicillin <=> 6-Aminopenicillanate. Penicillin + H2O <=> Carboxylate + 6-Aminopenicillanate (R02170, EC 3.5.1.11). Catalysed by penicillin G amidase: bglu_1g22690.
- Penicillin <=> Penicilloic acid. Penicillin + H2O <=> Penicilloic acid (R06363, EC 3.5.2.6). Catalysed by beta-lactamase class A: bglu_2g14000.
- Fe-coproporphyrin III <=> Coproporphyrin III. Fe-coproporphyrin III + 2 H+ <=> Coproporphyrin III + Fe2+ (R11329, EC 4.99.1.9). Catalysed by protoporphyrin/coproporphyrin ferrochelatase: bglu_1g06300.
- Aminofructose 6-phosphate <=> Iminoerythrose 4-phosphate. Aminofructose 6-phosphate + D-Ribose 5-phosphate <=> Iminoerythrose 4-phosphate + Sedoheptulose 7-phosphate (R06590, EC 2.2.1.1). Catalysed by transketolase: bglu_1g05350, bglu_2g10740.
- AMP <=> ADP. ATP + AMP <=> 2 ADP (R00127, EC 2.7.4.3). Catalysed by adenylate kinase: bglu_1g29120.
- IMP <=> 1-(5'-Phosphoribosyl)-5-formamido-4-imidazolecarboxamide. IMP + H2O <=> 1-(5'-Phosphoribosyl)-5-formamido-4-imidazolecarboxamide (R01127, EC 3.5.4.10). Catalysed by phosphoribosylaminoimidazolecarboxamide formyltransferase / IMP cyclohydrolase: bglu_1g05810.
- IMP <=> Xanthosine 5'-phosphate. IMP + NAD+ + H2O <=> Xanthosine 5'-phosphate + NADH + H+ (R01130, EC 1.1.1.205). Catalysed by IMP dehydrogenase: bglu_1g12980.
- Xanthosine 5'-phosphate <=> Xanthine. Xanthosine 5'-phosphate + Diphosphate <=> Xanthine + 5-Phospho-alpha-D-ribose 1-diphosphate (R02142, EC 2.4.2.8). Catalysed by hypoxanthine phosphoribosyltransferase: bglu_1g04910.
- Xanthosine 5'-phosphate <=> Xanthosine. Xanthosine 5'-phosphate + H2O <=> Xanthosine + Orthophosphate (R02719, EC 3.1.3.5). Catalysed by 5'/3'-nucleotidase: bglu_1g14390.
- L-Asparagine <=> L-Aspartate. L-Asparagine + H2O <=> L-Aspartate + Ammonia (R00485, EC 3.5.1.1). Catalysed by L-asparaginase: bglu_1g13890, bglu_2g18200.
- Sulfate <=> Adenylyl sulfate. ATP + Sulfate <=> Diphosphate + Adenylyl sulfate (R00529, EC 2.7.7.4). Catalysed by sulfate adenylyltransferase subunit 1: bglu_1g28350; sulfate adenylyltransferase subunit 2: bglu_1g28360.
- L-Asparagine <=> L-Aspartate. ATP + L-Aspartate + L-Glutamine + H2O <=> AMP + Diphosphate + L-Asparagine + L-Glutamate (R00578, EC 6.3.5.4). Catalysed by asparagine synthase (glutamine-hydrolysing): bglu_2g06750.
- N-Acetylornithine <=> L-Ornithine. N-Acetylornithine + H2O <=> Acetate + L-Ornithine (R00669, EC 3.5.1.16). Catalysed by acetylornithine deacetylase: bglu_1g13300.
- (S)-Lactate <=> Pyruvate. (S)-Lactate + NAD+ <=> Pyruvate + NADH + H+ (R00703, EC 1.1.1.27). Catalysed by L-lactate dehydrogenase: bglu_2g19240.
- Ethanol <=> Acetaldehyde. Ethanol + NADP+ <=> Acetaldehyde + NADPH + H+ (R00746, EC 1.1.1.2). Catalysed by alcohol dehydrogenase (NADP+): bglu_1g33880.
- Ethanol <=> Acetaldehyde. Ethanol + NAD+ <=> Acetaldehyde + NADH + H+ (R00754, EC 1.1.1.1). Catalysed by S-(hydroxymethyl)glutathione dehydrogenase / alcohol dehydrogenase: bglu_1g29580; alcohol dehydrogenase, propanol-preferring: bglu_2g14520, bglu_2g20380, bglu_2g20480; alcohol dehydrogenase: bglu_2g07050.
- 5-Phosphoribosylamine <=> 5-Phospho-alpha-D-ribose 1-diphosphate. 5-Phosphoribosylamine + Diphosphate + L-Glutamate <=> L-Glutamine + 5-Phospho-alpha-D-ribose 1-diphosphate + H2O (R01072, EC 2.4.2.14). Catalysed by amidophosphoribosyltransferase: bglu_2g08490.
- L-Leucine <=> 4-Methyl-2-oxopentanoate. L-Leucine + 2-Oxoglutarate <=> 4-Methyl-2-oxopentanoate + L-Glutamate (R01090, EC 2.6.1.42). Catalysed by branched-chain amino acid aminotransferase: bglu_1g21390, bglu_2g02740, bglu_2g03260, bglu_2g05740.
- Butanoyl-CoA <=> Crotonoyl-CoA. Butanoyl-CoA + NAD+ <=> Crotonoyl-CoA + NADH + H+ (R01171, EC 1.3.1.44). Catalysed by enoyl-[acyl-carrier protein] reductase / trans-2-enoyl-CoA reductase (NAD+): bglu_2g19640.
- Butanoyl-CoA <=> Crotonoyl-CoA. Butanoyl-CoA + FAD <=> FADH2 + Crotonoyl-CoA (R01175, EC 1.3.8.7). Catalysed by acyl-CoA dehydrogenase: bglu_1g16740, bglu_1g25730, bglu_2g16800.
- alpha-D-Glucose <=> beta-D-Glucose (R01602, EC 5.1.3.3). Catalysed by aldose 1-epimerase: bglu_1g05240, bglu_1g22170, bglu_2g01960, bglu_2g04420, bglu_2g04430.
- beta-D-Glucose <=> beta-D-Glucose 6-phosphate. ATP + beta-D-Glucose <=> ADP + beta-D-Glucose 6-phosphate (R01600, EC 2.7.1.2). Catalysed by glucokinase: bglu_1g08040.
- beta-D-Glucose <=> beta-D-Glucose 6-phosphate. Polyphosphate + beta-D-Glucose <=> Polyphosphate + beta-D-Glucose 6-phosphate (R02187, EC 2.7.1.63). Catalysed by polyphosphate glucokinase: bglu_2g11980.
- Apo-[acyl-carrier protein] <=> Acyl-carrier protein. CoA + Apo-[acyl-carrier protein] <=> Adenosine 3',5'-bisphosphate + Acyl-carrier protein (R01625, EC 2.7.8.7). Catalysed by holo-[acyl-carrier protein] synthase: bglu_1g09680.
- alpha-D-Glucose <=> alpha-D-Glucose 6-phosphate. ATP + alpha-D-Glucose <=> ADP + alpha-D-Glucose 6-phosphate (R01786, EC 2.7.1.2). Catalysed by glucokinase: bglu_1g08040.
- alpha-D-Glucose <=> alpha-D-Glucose 6-phosphate. Polyphosphate + alpha-D-Glucose <=> Polyphosphate + alpha-D-Glucose 6-phosphate (R02189, EC 2.7.1.63). Catalysed by polyphosphate glucokinase: bglu_2g11980.
- N-Acetylornithine <=> N-Acetyl-L-glutamate 5-semialdehyde. N-Acetylornithine + 2-Oxoglutarate <=> N-Acetyl-L-glutamate 5-semialdehyde + L-Glutamate (R02283, EC 2.6.1.11). Catalysed by acetylornithine/N-succinyldiaminopimelate aminotransferase: bglu_1g28590.
- Prunasin <=> Mandelonitrile. Prunasin + H2O <=> Mandelonitrile + D-Glucose (R02558, EC 3.2.1.21). Catalysed by beta-glucosidase: bglu_2g19200.
- Prunasin <=> Amygdalin. Prunasin + D-Glucose <=> Amygdalin + H2O (R02985, EC 3.2.1.21). Catalysed by beta-glucosidase: bglu_2g19200.
- (S)-3-Hydroxybutanoyl-CoA <=> Crotonoyl-CoA. (S)-3-Hydroxybutanoyl-CoA <=> Crotonoyl-CoA + H2O (R03026, EC 4.2.1.17). Catalysed by enoyl-CoA hydratase: bglu_1g04500.
- (S)-2-Methylbutanoyl-CoA <=> 2-Methylbut-2-enoyl-CoA. (S)-2-Methylbutanoyl-CoA + Acceptor <=> 2-Methylbut-2-enoyl-CoA + Reduced acceptor (R03172, EC 1.3.8.7). Catalysed by acyl-CoA dehydrogenase: bglu_1g16740, bglu_1g25730, bglu_2g16800.
- Links (S)-2-Methylbutanoyl-CoA and CoA. (S)-2-Methylbutanoyl-CoA + Enzyme N6-(dihydrolipoyl)lysine <=> CoA + [Dihydrolipoyllysine-residue (2-methylpropanoyl)transferase] S-(2-methylbutanoyl)dihydrolipoyllysine (R03174, EC 2.3.1.168). Catalysed by 2-oxoisovalerate dehydrogenase E2 component (dihydrolipoyl transacylase): bglu_2g02660.
- 5-Phosphoribosylamine <=> 5'-Phosphoribosylglycinamide. ATP + 5-Phosphoribosylamine + Glycine <=> ADP + Orthophosphate + 5'-Phosphoribosylglycinamide (R04144, EC 6.3.4.13). Catalysed by phosphoribosylamine---glycine ligase: bglu_1g26360.
- 5'-Phosphoribosylglycinamide <=> 5'-Phosphoribosyl-N-formylglycinamide. 10-Formyltetrahydrofolate + 5'-Phosphoribosylglycinamide <=> Tetrahydrofolate + 5'-Phosphoribosyl-N-formylglycinamide (R04325, EC 2.1.2.2). Catalysed by phosphoribosylglycinamide formyltransferase 1: bglu_1g28750.
- 5'-Phosphoribosyl-N-formylglycinamide <=> 2-(Formamido)-N1-(5'-phosphoribosyl)acetamidine. ATP + 5'-Phosphoribosyl-N-formylglycinamide + L-Glutamine + H2O <=> ADP + Orthophosphate + 2-(Formamido)-N1-(5'-phosphoribosyl)acetamidine + L-Glutamate (R04463, EC 6.3.5.3). Catalysed by phosphoribosylformylglycinamidine synthase: bglu_1g13620.
- 2-(Formamido)-N1-(5'-phosphoribosyl)acetamidine <=> Aminoimidazole ribotide. ATP + 2-(Formamido)-N1-(5'-phosphoribosyl)acetamidine <=> ADP + Orthophosphate + Aminoimidazole ribotide (R04208, EC 6.3.3.1). Catalysed by phosphoribosylformylglycinamidine cyclo-ligase: bglu_1g06430.
- Aminoimidazole ribotide <=> 5-Carboxyamino-1-(5-phospho-D-ribosyl)imidazole. ATP + Aminoimidazole ribotide + HCO3- <=> ADP + Orthophosphate + 5-Carboxyamino-1-(5-phospho-D-ribosyl)imidazole (R07404, EC 6.3.4.18). Catalysed by 5-(carboxyamino)imidazole ribonucleotide synthase: bglu_1g29730.
- 5-Carboxyamino-1-(5-phospho-D-ribosyl)imidazole <=> 1-(5-Phospho-D-ribosyl)-5-amino-4-imidazolecarboxylate (R07405, EC 5.4.99.18). Catalysed by 5-(carboxyamino)imidazole ribonucleotide mutase: bglu_1g29740.
- 1-(5-Phospho-D-ribosyl)-5-amino-4-imidazolecarboxylate <=> 1-(5'-Phosphoribosyl)-5-amino-4-(N-succinocarboxamide)-imidazole. ATP + 1-(5-Phospho-D-ribosyl)-5-amino-4-imidazolecarboxylate + L-Aspartate <=> ADP + Orthophosphate + 1-(5'-Phosphoribosyl)-5-amino-4-(N-succinocarboxamide)-imidazole (R04591, EC 6.3.2.6). Catalysed by phosphoribosylaminoimidazole-succinocarboxamide synthase: bglu_1g29750.
- 1-(5'-Phosphoribosyl)-5-amino-4-(N-succinocarboxamide)-imidazole <=> 1-(5'-Phosphoribosyl)-5-amino-4-imidazolecarboxamide. 1-(5'-Phosphoribosyl)-5-amino-4-(N-succinocarboxamide)-imidazole <=> Fumarate + 1-(5'-Phosphoribosyl)-5-amino-4-imidazolecarboxamide (R04559, EC 4.3.2.2). Catalysed by adenylosuccinate lyase: bglu_1g05560.
- 1-(5'-Phosphoribosyl)-5-amino-4-imidazolecarboxamide <=> 1-(5'-Phosphoribosyl)-5-formamido-4-imidazolecarboxamide. 10-Formyltetrahydrofolate + 1-(5'-Phosphoribosyl)-5-amino-4-imidazolecarboxamide <=> Tetrahydrofolate + 1-(5'-Phosphoribosyl)-5-formamido-4-imidazolecarboxamide (R04560, EC 2.1.2.3). Catalysed by phosphoribosylaminoimidazolecarboxamide formyltransferase / IMP cyclohydrolase: bglu_1g05810.
- 5'-Phosphoribosylglycinamide <=> 5'-Phosphoribosyl-N-formylglycinamide. Formate + ATP + 5'-Phosphoribosylglycinamide <=> ADP + Orthophosphate + 5'-Phosphoribosyl-N-formylglycinamide (R06974, EC 6.3.1.21). Catalysed by phosphoribosylglycinamide formyltransferase 2: bglu_1g26600.
- (2S,3S)-3-Hydroxy-2-methylbutanoyl-CoA <=> 2-Methylbut-2-enoyl-CoA. (2S,3S)-3-Hydroxy-2-methylbutanoyl-CoA <=> 2-Methylbut-2-enoyl-CoA + H2O (R04204, EC 4.2.1.17). Catalysed by enoyl-CoA hydratase: bglu_1g04500.
- 2-Octaprenyl-6-methoxy-1,4-benzoquinone <=> 2-Octaprenyl-3-methyl-6-methoxy-1,4-benzoquinone. 2-Octaprenyl-6-methoxy-1,4-benzoquinone + S-Adenosyl-L-methionine <=> 2-Octaprenyl-3-methyl-6-methoxy-1,4-benzoquinone + S-Adenosyl-L-homocysteine (R04990). Catalysed by demethylmenaquinone methyltransferase / 2-methoxy-6-polyprenyl-1,4-benzoquinol methylase: bglu_1g30830.
- 2-Octaprenyl-3-methyl-5-hydroxy-6-methoxy-1,4-benzoquinone <=> Ubiquinone-8. 2-Octaprenyl-3-methyl-5-hydroxy-6-methoxy-1,4-benzoquinone + S-Adenosyl-L-methionine <=> Ubiquinone-8 + S-Adenosyl-L-homocysteine (R05614, EC 2.1.1.64). Catalysed by 2-polyprenyl-6-hydroxyphenyl methylase / 3-demethylubiquinone-9 3-methyltransferase: bglu_1g08700.
- 3,5-Dihydroxy-phenylglycine <=> 3,5-Dihydroxyphenylglyoxylate. 3,5-Dihydroxy-phenylglycine + 2-Oxoglutarate <=> 3,5-Dihydroxyphenylglyoxylate + L-Glutamate (R06634, EC 2.6.1.103). Catalysed by (S)-3,5-dihydroxyphenylglycine transaminase: bglu_1g22660.
- Diplopterol <=> Squalene. Squalene + H2O <=> Diplopterol (R07323, EC 4.2.1.129). Catalysed by squalene-hopene/tetraprenyl-beta-curcumene cyclase: bglu_2g02870, bglu_2g22720.
- UDP-glucose <=> D-Glucose 1-phosphate. UTP + D-Glucose 1-phosphate <=> Diphosphate + UDP-glucose (R00289, EC 2.7.7.9). Catalysed by UTP--glucose-1-phosphate uridylyltransferase: bglu_1g21910, bglu_2g08580.
- D-Fructose <=> D-Fructose 6-phosphate. ATP + D-Fructose <=> ADP + D-Fructose 6-phosphate (R00760, EC 2.7.1.4). Catalysed by fructokinase: bglu_1g29510, bglu_1g32710.
- Sucrose <=> D-Fructose. Sucrose + H2O <=> D-Fructose + D-Glucose (R00801, EC 3.2.1.20). Catalysed by alpha-glucosidase: bglu_2g04260.
- UDP-glucose <=> alpha,alpha'-Trehalose 6-phosphate. UDP-glucose + alpha-D-Glucose 6-phosphate <=> UDP + alpha,alpha'-Trehalose 6-phosphate (R02737, EC 2.4.1.15). Catalysed by trehalose 6-phosphate synthase: bglu_1g09890, bglu_1g27670, bglu_2g17360, bglu_2g18450.
- alpha,alpha'-Trehalose 6-phosphate <=> alpha,alpha-Trehalose. alpha,alpha'-Trehalose 6-phosphate + H2O <=> alpha,alpha-Trehalose + Orthophosphate (R02778, EC 3.1.3.12). Catalysed by trehalose 6-phosphate phosphatase: bglu_1g09880.
- (S)-3-Methyl-2-oxopentanoic acid + Enzyme N6-(lipoyl)lysine <=> [Dihydrolipoyllysine-residue (2-methylpropanoyl)transferase] S-(2-methylbutanoyl)dihydrolipoyllysine + CO2 (R04225, EC 1.2.4.4). Catalysed by 2-oxoisovalerate dehydrogenase E1 component subunit alpha: bglu_2g02640; 2-oxoisovalerate dehydrogenase E1 component subunit beta: bglu_2g02650.
- Prephytoene diphosphate <=> all-trans-Phytoene + Diphosphate (R07270, EC 2.5.1.32). Catalysed by 15-cis-phytoene synthase: bglu_1g13400.
- Enzyme N6-(dihydrolipoyl)lysine + NAD+ <=> Enzyme N6-(lipoyl)lysine + NADH + H+ (R07618, EC 1.8.1.4). Catalysed by dihydrolipoyl dehydrogenase: bglu_1g19920, bglu_1g24790, bglu_2g02670.

Other genes on the map
- bglu_1g09500: putative glycerol-3-phosphate acyltransferase PlsX [K03621; EC 2.3.1.274]
- bglu_2g17710: sterol-binding domain-containing protein [K24843]

Name of this pathway: Biosynthesis of secondary metabolites - Burkholderia glumae BGR1
KEGG pathway bgl01110

Modules complete in this genome
- Valine/isoleucine biosynthesis, pyruvate => valine / 2-oxobutanoate => isoleucine (M00019)
- Shikimate pathway, phosphoenolpyruvate + erythrose-4P => chorismate (M00022)
- Tryptophan biosynthesis, chorismate => tryptophan (M00023)
- Phenylalanine biosynthesis, chorismate => phenylpyruvate => phenylalanine (M00024)
- Histidine biosynthesis, PRPP => histidine (M00026)
- Glyoxylate cycle (M00012)
- Ubiquinone biosynthesis, prokaryotes, chorismate (+ polyprenyl-PP) => ubiquinol (M00117)
- Pantothenate biosynthesis, valine/L-aspartate => pantothenate (M00119)
- Threonine biosynthesis, aspartate => homoserine => threonine (M00018)
- Heme biosynthesis, plants and bacteria, glutamate => heme (M00121)
- Leucine biosynthesis, 2-oxoisovalerate => 2-oxoisocaproate (M00432)
- dTDP-L-Rha biosynthesis, Glc-1P => dTDP-L-Rha (M00793)
- Ubiquinone biosynthesis, O2-independent, prokaryotes, chorismate (+ polyprenyl-PP) => ubiquinol (M00989)
